Terpenoid backbone biosynthesis in Enterococcus faecium HF50204
Subsystem of AGORA2 Enterococcus faecium HF50204, a genome-scale metabolic model of Enterococcus faecium HF50204, version 2.01. It holds 12 reactions and 5 genes.

1. 1-deoxy-D-xylulose 5-phosphate synthase (DXPS), EC 4.1.3.37
   Glyceraldehyde 3-phosphate + H+ + Pyruvate → CO2 + 1-deoxy-D-xylulose 5-phosphate  (cytosol)
   Genes: 1157484.3.1645.peg

2. 1-deoxy-D-xylulose reductoisomerase (DXPRIi), EC 1.1.1.267
   1-deoxy-D-xylulose 5-phosphate + H+ + NADPH → 2-C-methyl-D-erythritol 4-phosphate + NADP+  (cytosol)

3. 2-C-methyl-D-erythritol 4-phosphate cytidylyltransferase (MEPCT), EC 2.7.7.60
   2-C-methyl-D-erythritol 4-phosphate + CTP + H+ → 4-(cytidine 5-diphospho)-2-C-methyl-D-erythritol + Diphosphate  (cytosol)
   Genes: SSC_RS04165

4. 4-(cytidine 5-diphospho)-2-C-methyl-D-erythritol kinase (CDPMEK), EC 2.7.1.148
   4-(cytidine 5-diphospho)-2-C-methyl-D-erythritol + ATP → 2-phospho-4-(cytidine 5-diphospho)-2-C-methyl-D-erythritol + ADP + H+  (cytosol)
   Genes: SSC_RS10330

5. 2-C-methyl-D-erythritol 2,4-cyclodiphosphate synthase (MECDPS), EC 4.6.1.12
   2-phospho-4-(cytidine 5-diphospho)-2-C-methyl-D-erythritol → 2-C-methyl-D-erythritol 2,4-cyclodiphosphate + CMP  (cytosol)

6. 2C-methyl-D-erythritol 2,4 cyclodiphosphate dehydratase (MECDPDH2), EC 1.17.7.1
   2-C-methyl-D-erythritol 2,4-cyclodiphosphate + NADH → 1-hydroxy-2-methyl-2-(E)-butenyl 4-diphosphate + H2O + NAD+  (cytosol)

7. 1-hydroxy-2-methyl-2-(E)-butenyl 4-diphosphate reductase (dmpp) (DMPPS), EC 1.17.1.2
   1-hydroxy-2-methyl-2-(E)-butenyl 4-diphosphate + H+ + NADH → Dimethylallyl diphosphate + H2O + NAD+  (cytosol)

8. geranylgeranyltranstransferase (GGTT), EC 2.5.1.81
   2-trans,6-trans,10-trans-geranylgeranyl diphosphate(3-) + Isopentenyl diphosphate → all-trans-Pentaprenyl diphosphate + Diphosphate  (cytosol)
   Genes: SSC_RS09915 or SSC_RS09910

9. trans-pentaprenyltranstransferase (PPTT), EC 2.5.1.90
   Isopentenyl diphosphate + all-trans-Pentaprenyl diphosphate → all-trans-Hexaprenyl diphosphate + Diphosphate  (cytosol)
   Genes: SSC_RS09915 or SSC_RS09910

10. trans-hexaprenyltranstransferase (HEXTT), EC 2.5.1.30
   all-trans-Hexaprenyl diphosphate + Isopentenyl diphosphate → all-trans-Heptaprenyl diphosphate + Diphosphate  (cytosol)
   Genes: SSC_RS09910 and SSC_RS09915

11. all-trans-Heptaprenyltransferase (HETT), EC 2.5.1.90
   all-trans-Heptaprenyl diphosphate + Isopentenyl diphosphate → all-trans-Octaprenyl diphosphate + Diphosphate  (cytosol)

12. prenyl transferase (PREN), EC 2.5.1.30
   Farnesyl diphosphate + 4 Isopentenyl diphosphate → all-trans-Heptaprenyl diphosphate + 4 Diphosphate  (cytosol)

Genes: SSC_RS10330, 1157484.3.1645.peg, SSC_RS09915, SSC_RS09910, SSC_RS04165